Beta-alanine metabolism in Bacillus cereus VD148
Subsystem of AGORA2 Bacillus cereus VD148, a genome-scale metabolic model of Bacillus cereus VD148, version 2.01. It holds 10 reactions and 25 genes.

1. 2,3-diaminopropanoate ammonia-lyase (23DAPAL)
   2,3-diaminopropionate + H2O <-> 2 Ammonium + Pyruvate  (cytosol)
   Genes: WP_000634737.1

2. B-alanine-pyruvate aminotransferase (APATr), EC 2.6.1.18
   beta-alanine + Pyruvate <-> L-alanine + 3-oxopropanoate  (cytosol)
   Genes: WP_000648378.1 or WP_002040014.1

3. N-(D-1-carboxyethyl)-beta-alanine:NAD+ oxidoreductase(beta-alanine-forming) (CEBALAOR)
   beta-Alanopine + H2O + NAD+ <-> beta-alanine + H+ + NADH + Pyruvate  (cytosol)
   Genes: IK3_RS23900 or IK3_RS16510 or WP_000637202.1

4. N-Acetyl-beta-alanine amidohydrolase (NABALAAH)
   H2O + N-Acetyl-beta-alanine <-> Acetate + beta-alanine  (cytosol)
   Genes: WP_002176480.1 or IK3_RS07325

5. 3-Hydroxyisobutyryl-Coenzyme A Hydrolase (3HPCOAHYD), EC 3.1.2.4
   3-hydroxypropanoyl-CoA(4-) + H2O -> 3-hydroxypropionate + CoA + H+  (cytosol)
   Genes: IK3_RS16005 or WP_000138562.1

6. Aminobutyraldehyde Dehydrogenase (ABUTD), EC 1.2.1.-, 1.2.1.19, 1.2.1.3
   4-Aminobutanal + H2O + NAD+ -> 4-Aminobutanoate + 2 H+ + NADH  (cytosol)
   Genes: (IK3_RS22535 or IK3_RS10015 or WP_000716471.1 or WP_000227309.1 or IK3_RS21025 or WP_000028364.1) or (IK3_RS15610 or IK3_RS08645 or WP_000414844.1 or WP_000039424.1)

7. 4-Aminobutyraldehyde:nad[c]+ oxidoreductase (ABUTR), EC 1.2.1.3
   4-Aminobutanal + H2O + NADP+ <-> 4-Aminobutanoate + 2 H+ + NADPH  (cytosol)
   Genes: IK3_RS22535 or IK3_RS10015 or WP_000716471.1 or WP_000227309.1 or IK3_RS21025 or WP_000028364.1

8. Aspartate 1-Decarboxylase (ASP1DC), EC 4.1.1.11, 4.1.1.15
   L-aspartate + H+ -> beta-alanine + CO2  (cytosol)
   Genes: 1053237.3.4057.peg

9. beta-Alanyl-CoA cmmonia-lyase (BACOAAL)
   beta-Alanyl-CoA <-> H+ + Ammonium + acryloyl-CoA(4-)  (cytosol)
   Genes: IK3_RS10040 or WP_000041284.1 or IK3_RS04540 or WP_000813956.1

10. Beta-Aminopropion Aldehyde:NAD+ Oxidoreductase (BAMPPALDOX)
   beta-Aminopropion aldehyde + H2O + NAD+ -> beta-alanine + 2 H+ + NADH  (cytosol)
   Genes: WP_000716471.1 or WP_000227309.1 or IK3_RS21025 or WP_000028364.1 or IK3_RS22535 or IK3_RS10015